Exchange and demand reactions in an organism or community that the file does not name
Subsystem of Bacteroides_12 (cgj-tang/MAMBO_MCMC_run), a genome-scale metabolic model of an organism or community that the file does not name. It holds 93 reactions.

Boundary reactions, extracellular_0, both ways: Thyminose; Mg; Na+; L-Glutamate; H+; L-Rhamnose; Vitamin B12; Inosine; Phosphate; L-Lysine; Spermidine; Dulcose; Guanosine; L-Arabinose; K+; Butyro-betaine; XAN; Deoxyinosine; Deoxyadenosine; D-Ribose; chromate; Maltohexaose; L-Proline; Xylose; BET; Galactose; Fe2+; Cytidine; Deoxyguanosine; Cl-; Mn2+; Glucuronate; Zn2+; Uridine; PPi; crotonobetaine; Thymidine; Cd2+; Amylotriose; ARSENOBETAINE; Hg2+; Sulfate; D-Galacturonate; L-Lactate; Deoxyuridine; Cbl; Cu2+; Pb; Adenosine; Co2+; Maltose; Urea; Putrescine; Vitamin B12r; Deoxycytidine; fe3; H2O; CO2; O2; ocdca; Triphosphate; Nitrite; Dephospho-CoA; L-Arginine; N2; Myristic acid; L-Tryptophan; CoA; Thiamine phosphate; octadecenoate; Cobinamide; ddca; Folate; NADP; TTP; Menaquinone 7; Niacin; Heme; L-Isoleucine; S-Ribosylhomocysteine; L-Phenylalanine; Glycolaldehyde; L-Histidine; Pyridoxal; Riboflavin; L-Tyrosine; S-Adenosyl-L-methionine; 4-Hydroxy-benzylalcohol; Ca2+.

Boundary reactions, cytosol_0, both ways: 4-5-dihydroxy-2-3-pentanedione; glycogen(n-1); S-Adenosyl-4-methylthio-2-oxobutanoate; Biomass.